Cardiolipin Biosynthesis CL(a-13:0/a-13:0/i-19:0/18:2(9Z,11Z))[rac] (SMP0541764)

Organism: Bos taurus
Category: Metabolite Pathway / Metabolic
Propagated by homology from SMP0356390

Reactions among these elements:
1. Dihydroxyacetone phosphate + NADH => Glycerol 3-phosphate + NAD; catalysed by Glycerol-3-phosphate dehydrogenase [NAD(+)], cytoplasmic (GPD1)
2. Anteisotridecanoyl-CoA + Glycerol 3-phosphate => Coenzyme A + LysoPA(a-13:0/0:0); catalysed by Glycerol-3-phosphate acyltransferase
3. LysoPA(a-13:0/0:0) + Anteisotridecanoyl-CoA => PA(a-13:0/a-13:0) + Coenzyme A; catalysed by 1-Acyl-sn-glycerol-3-phosphate acyltransferase epsilon
4. Cytidine triphosphate + PA(a-13:0/a-13:0) => Pyrophosphate + CDP-DG(a-13:0/a-13:0); catalysed by Phosphatidate cytidylyltransferase 2
5. CDP-DG(a-13:0/a-13:0) + Glycerol 3-phosphate => PGP(a-13:0/a-13:0) + Cytidine monophosphate; catalysed by CDP-diacylglycerol--glycerol-3-phosphate 3-phosphatidyltransferase, mitochondrial

Proteins:
Glycerol-3-phosphate dehydrogenase [NAD(+)], cytoplasmic (GPD1, Q5EA88); Glycerol-3-phosphate dehydrogenase [NAD(+)], cytoplasmic (GPD1, Q2HJE6); Phosphatidate cytidylyltransferase 2 (CDS2, A0JNC1); CDP-diacylglycerol--glycerol-3-phosphate 3-phosphatidyltransferase, mitochondrial (PGS1, Q2KJ28); Glycerol-3-phosphate acyltransferase; 1-Acyl-sn-glycerol-3-phosphate acyltransferase epsilon; Phosphatidylglycerophosphatase and protein-tyrosine phosphatase 1; Cardiolipin synthase

Genes in the diagram:
GPAM, AGPAT4, PTPMT1, CRLS1

Metabolites:
Anteisotridecanoyl-CoA; CDP-DG(a-13:0/a-13:0); CDP-DG(i-19:0/18:2(9Z,11Z)); Coenzyme A; Cytidine monophosphate; Cytidine triphosphate; Dihydroxyacetone phosphate; Glycerol 3-phosphate; Hydrogen Ion; LysoPA(a-13:0/0:0); NAD; NADH; PA(a-13:0/a-13:0); PG(16:0/16:0); PGP(a-13:0/a-13:0); Phosphate; Pyrophosphate; Water

Description:
Cardiolipin (CL) is an important component of the inner mitochondrial membrane where it constitutes about 20% of the total lipid composition. It is essential for the optimal function of numerous enzymes that are involved in mitochondrial energy metabolism (Wikipedia). Cardiolipin biosynthesis occurs mainly in the mitochondria, but there also exists an alternative synthesis route for CDP-diacylglycerol that takes place in the endoplasmic reticulum. This second route may supplement this pathway. All membrane-localized enzymes are coloured dark green in the image. First, dihydroxyacetone phosphate (or glycerone phosphate) from glycolysis is used by the cytosolic enzyme glycerol-3-phosphate dehydrogenase [NAD(+)] to synthesize sn-glycerol 3-phosphate. Second, the mitochondrial outer membrane enzyme glycerol-3-phosphate acyltransferase esterifies an acyl-group to the sn-1 position of sn-glycerol 3-phosphate to form 1-acyl-sn-glycerol 3-phosphate (lysophosphatidic acid or LPA). Third, the enzyme 1-acyl-sn-glycerol-3-phosphate acyltransferase converts LPA into phosphatidic acid (PA or 1,2-diacyl-sn-glycerol 3-phosphate) by esterifying an acyl-group to the sn-2 position of the glycerol backbone. PA is then transferred to the inner mitochondrial membrane to continue cardiolipin synthesis. Fourth, magnesium-dependent phosphatidate cytidylyltransferase catalyzes the conversion of PA into CDP-diacylglycerol. Fifth, CDP-diacylglycerol--glycerol-3-phosphate 3-phosphatidyltransferase synthesizes phosphatidylglycerophosphate (PGP). Sixth, phosphatidylglycerophosphatase and protein-tyrosine phosphatase dephosphorylates PGP to form phosphatidylglycerol (PG). Last, cardiolipin synthase catalyzes the synthesis of cardiolipin by transferring a phosphatidyl group from a second CDP-diacylglycerol to PG. It requires a divalent metal cation cofactor.

References:
PMID 16305752, PMID 16276094, PMID 19393038